NAD Biosynthesis in Saccharomyces cerevisiae S288C
Subsystem of iMM904 (cselig/COBRApy_tools), a genome-scale metabolic model of Saccharomyces cerevisiae S288C. It holds 24 reactions and 13 genes.

1. NAD diphosphatase peroxisomal (NADDPp), EC 3.6.1.22
   H2O + Nicotinamide adenine dinucleotide -> AMP + 2 H + NMN  (peroxisome)
   Genes: NPY1 [YGL067W]

2. NAD kinase (NADK), EC 2.7.1.23
   ATP + Nicotinamide adenine dinucleotide -> ADP + H + Nicotinamide adenine dinucleotide phosphate  (cytosol)
   Genes: UTR1 [YJR049C] or YEF1 [YEL041W] or POS5 [YPL188W]

3. NAD kinase mitochondrial (NADKm), EC 2.7.1.23
   ATP + Nicotinamide adenine dinucleotide -> ADP + H + Nicotinamide adenine dinucleotide phosphate  (mitochondria)
   Genes: YEF1 [YEL041W] or UTR1 [YJR049C] or POS5 [YPL188W]

4. NAD nucleosidase (NADN), EC 3.2.2.5
   H2O + Nicotinamide adenine dinucleotide -> ADPribose + H + Nicotinamide  (cytosol)

5. nicotinamidase reversible (NNAMr), EC 3.5.1.19
   H2O + Nicotinamide -> Nicotinate + Ammonium  (cytosol)
   Genes: PNC1 [YGL037C]

6. NAPRTase (NAPRT), EC 2.4.2.11
   H + Nicotinate + 5 Phospho alpha D ribose 1 diphosphate -> Nicotinate D ribonucleotide + Diphosphate  (cytosol)
   Genes: NPT1 [YOR209C]

7. nicotinate nucleotide adenylyltransferase (NNAT), EC 2.7.7.18
   ATP + H + Nicotinate D ribonucleotide -> Deamino NAD + Diphosphate  (cytosol)
   Genes: NMA1 [YLR328W] or NMA2 [YGR010W]

8. NAD synthase nh3 (NADS1), EC 6.3.1.5
   ATP + Deamino NAD + Ammonium -> AMP + H + Nicotinamide adenine dinucleotide + Diphosphate  (cytosol)
   Genes: QNS1 [YHR074W]

9. Nicotinamide N methyltransferase (NNMT), EC 2.1.1.1
   S Adenosyl L methionine + Nicotinamide -> 1 Methylnicotinamide + S Adenosyl L homocysteine  (cytosol)
   Genes: NNT1 [YLR285W]

10. NAD nucleosidase mitochondrial (NADNm), EC 3.2.2.5
   H2O + Nicotinamide adenine dinucleotide -> ADPribose + H + Nicotinamide  (mitochondria)

11. nicotinamidase reversible mitochondrial (NNAMrm), EC 3.5.1.19
   H2O + Nicotinamide <-> Nicotinate + Ammonium  (mitochondria)
   Genes: PNC1 [YGL037C]

12. NAPRTase mitochondrial (NAPRTm), EC 2.4.2.11
   H + Nicotinate + 5 Phospho alpha D ribose 1 diphosphate -> Nicotinate D ribonucleotide + Diphosphate  (mitochondria)
   Genes: NPT1 [YOR209C]

13. nicotinate nucleotide adenylyltransferase mitochondrial (NNATm), EC 2.7.7.18
   ATP + H + Nicotinate D ribonucleotide -> Deamino NAD + Diphosphate  (mitochondria)
   Genes: NMA1 [YLR328W] or NMA2 [YGR010W]

14. NADP phosphatase (NADPPPS), EC 3.1.3.-, 3.1.3.1, 3.1.3.2
   H2O + Nicotinamide adenine dinucleotide phosphate -> Nicotinamide adenine dinucleotide + Phosphate  (cytosol)

15. NADP phosphatase (NADPPPSm), EC 3.1.3.-, 3.1.3.1, 3.1.3.2
   H2O + Nicotinamide adenine dinucleotide phosphate -> Nicotinamide adenine dinucleotide + Phosphate  (mitochondria)

16. NAD synthase nh3 nuclear (NADS1n), EC 6.3.1.5
   ATP + Deamino NAD + Ammonium -> AMP + H + Nicotinamide adenine dinucleotide + Diphosphate  (nucleus)
   Genes: QNS1 [YHR074W]

17. nicotinamide nucleotide adenylyltransferase mitochondrial (NMNATm), EC 2.7.7.1
   ATP + H + NMN -> Nicotinamide adenine dinucleotide + Diphosphate  (mitochondria)
   Genes: NMA1 [YLR328W] or NMA2 [YGR010W]

18. nicotinate nucleotide diphosphorylase carboxylating (NNDPR), EC 2.4.2.19
   2 H + 5 Phospho alpha D ribose 1 diphosphate + Quinolinate -> CO2 + Nicotinate D ribonucleotide + Diphosphate  (cytosol)
   Genes: BNA6 [YFR047C]

19. nicotinate nucleotide diphosphorylase carboxylating mitochondrial (NNDPRm), EC 2.4.2.19
   2 H + 5 Phospho alpha D ribose 1 diphosphate + Quinolinate -> CO2 + Nicotinate D ribonucleotide + Diphosphate  (mitochondria)
   Genes: BNA6 [YFR047C]

20. purine nucleoside phosphorylase (PNP), EC 2.4.2.1
   Phosphate + N Ribosylnicotinamide -> H + Nicotinamide + alpha D Ribose 1 phosphate  (cytosol)

21. purine nucleoside phosphorylase Adenosine mitochondrial (PUNP1m), EC 2.4.2.1
   Adenosine + Phosphate <-> Adenine + alpha D Ribose 1 phosphate  (mitochondria)
   Genes: PNP1 [YLR209C]

22. purine nucleoside phosphorylase Guanosine mitochondrial (PUNP3m), EC 2.4.2.1
   Guanosine + Phosphate <-> Guanine + alpha D Ribose 1 phosphate  (mitochondria)
   Genes: PNP1 [YLR209C]

23. ribosylnicotinamide kinase (RNMK), EC 2.7.1.22
   ATP + N Ribosylnicotinamide -> ADP + H + NMN  (cytosol)
   Genes: NRK1 [YNL129W]

24. nicotinamide nucleotide adenylyltransferase (NMNAT), EC 2.7.7.1
   ATP + H + NMN -> Nicotinamide adenine dinucleotide + Diphosphate  (cytosol)
   Genes: NMA1 [YLR328W] or NMA2 [YGR010W]